One subsystem of Lactobacillus helveticus ATCC 10386 (Tjmoutinho/Lactobacillus), a genome-scale metabolic model of Lactobacillus helveticus: 14 reactions and 13 genes.
The model file names no subsystems; reactions are grouped by the subsystem or pathway that their identifiers have in BiGG, VMH, KEGG or MetaCyc, so a group may be only a fragment of its pathway.

1. ATP:D-ribose 5-phosphotransferase, EC 2.7.1.15
   ATP + D-Ribose ⇌ ADP + H+ + ribose-5-phosphate  (cytosol)
   Genes: 1587_._20_._peg_._573

2. ATP:D-ribose-5-phosphate diphosphotransferase, EC 2.7.6.1
   ATP + ribose-5-phosphate ⇌ AMP + H+ + PRPP  (cytosol)
   Genes: 1587_._20_._peg_._152 or 1587_._20_._peg_._246

3. D-Ribose 1,5-phosphomutase, EC 5.4.2.2, 5.4.2.7
   Ribose 1-phosphate ⇌ ribose-5-phosphate  (cytosol)
   Genes: 1587_._20_._peg_._1787

4. ATP:2-dehydro-3-deoxy-D-gluconate 6-phosphotransferase, EC 2.7.1.178, 2.7.1.45
   ATP + 2-keto-3-deoxygluconate ⇌ ADP + H+ + 2-Keto-3-deoxy-6-phosphogluconate  (cytosol)
   Genes: 1587_._20_._peg_._1797

5. 2-deoxy-D-ribose-5-phosphate acetaldehyde-lyase (D-glyceraldehyde-3-phosphate-forming), EC 4.1.2.4
   deoxyribose-5-phosphate ⇌ Acetaldehyde + Glyceraldehyde3-phosphate  (cytosol)
   Genes: 1587_._20_._peg_._1981 or 1587_._20_._peg_._394

6. Sedoheptulose-7-phosphate:D-glyceraldehyde-3-phosphate glycolaldehyde transferase, EC 2.2.1.1
   Glyceraldehyde3-phosphate + Sedoheptulose7-phosphate → ribose-5-phosphate + D-Xylulose5-phosphate  (cytosol)

7. D-Ribulose-5-phosphate 3-epimerase, EC 5.1.3.1
   D-Ribulose5-phosphate ⇌ D-Xylulose5-phosphate  (cytosol)
   Genes: 1587_._20_._peg_._1285

8. D-Xylulose 5-phosphate D-glyceraldehyde-3-phosphate-lyase (adding phosphate; acetyl-phosphate-forming), EC 4.1.2.22, 4.1.2.9
   Phosphate + D-Xylulose5-phosphate → H2O + Glyceraldehyde3-phosphate + Acetylphosphate  (cytosol)
   Genes: 1587_._20_._peg_._590

9. Deoxyribokinase, EC 2.7.1.15
   ADP + H+ + deoxyribose-5-phosphate ⇌ ATP + Thyminose  (cytosol)
   Genes: 1587_._20_._peg_._573

10. ATP:D-Gluconate 6-phosphotransferase, EC 2.7.1.12
   ATP + GLCN ⇌ ADP + H+ + 6-Phospho-D-gluconate  (cytosol)
   Genes: 1587_._20_._peg_._358 or 1587_._20_._peg_._358

11. 6-Phospho-D-gluconate:NADP+ 2-oxidoreductase (decarboxylating), EC 1.1.1.351, 1.1.1.44
   NADP + 6-Phospho-D-gluconate → NADPH + CO2 + D-Ribulose5-phosphate  (cytosol)
   Genes: 1587_._20_._peg_._1882

12. D-ribose-5-phosphate aldose-ketose-isomerase, EC 5.3.1.6
   D-Ribulose5-phosphate → ribose-5-phosphate  (cytosol)

13. beta-D-Glucose-6-phosphate:NADP+ 1-oxoreductase, EC 1.1.1.49
   NADP + beta-D-Glucose 6-phosphate ⇌ NADPH + H+ + 6-phospho-D-glucono-1-5-lactone  (cytosol)
   Genes: 1587_._20_._peg_._421

14. 6-Phospho-D-glucono-1,5-lactone lactonohydrolase, EC 3.1.1.31
   H2O + 6-phospho-D-glucono-1-5-lactone → H+ + 6-Phospho-D-gluconate  (cytosol)
   Genes: 1587_._20_._peg_._649

Genes: 1587_._20_._peg_._573, 1587_._20_._peg_._1797, 1587_._20_._peg_._1285, 1587_._20_._peg_._649, 1587_._20_._peg_._1981, 1587_._20_._peg_._394, 1587_._20_._peg_._152, 1587_._20_._peg_._246, 1587_._20_._peg_._1882, 1587_._20_._peg_._590, 1587_._20_._peg_._358, 1587_._20_._peg_._421, 1587_._20_._peg_._1787

Subsystem: Pentose phosphate pathway